SRR9274690.asm1 (Gibbons-Lab/2021_microbiome_course_data): Aromatic Compound degradation
Organism: an organism or community that the file does not name
4 reactions and 2 genes.
The model file names no subsystems; reactions are grouped by the subsystem or pathway that their identifiers have in BiGG, VMH, KEGG or MetaCyc, so a group may be only a fragment of its pathway.

1. Benzyl alcohol dehydrogenase, EC 1.1.1.1, 1.1.1.21, 1.1.1.90
   Benzyl alcohol + NAD+ <-> Benzaldehyde + H+ + NADH  (cytosol)
   Genes: k141_70_57

2. 2-[hydroxy(phenyl)methyl]-succinyl-CoA dehydrogenase
   (Hydroxymethylphenyl)succinyl-CoA + NAD+ <-> H+ + NADH + O-Succinylbenzoyl-CoA  (cytosol)
   Genes: k141_56_41

3. Benzoylsuccinyl-CoA thiolase
   CoA + 4 H+ + O-Succinylbenzoyl-CoA <-> Benzoyl-CoA + Succinyl-CoA  (cytosol)

4. Succinyl:benzoate CoA transferase
   Benzoate + 4 H+ + Succinyl-CoA <-> Benzoyl-CoA + Succinate  (cytosol)

Genes: k141_70_57, k141_56_41